Pathway: Phosphotransferase system (PTS) - Paraburkholderia sp. PGU19
KEGG pathway papg02060
Organism: Paraburkholderia sp. PGU19 (Prokaryotes > Bacteria > Betaproteobacteria > Burkholderiales)
Derived from the reference map by orthology, which does not show that the pathway is active here.
Only part of this genome's gene assignments is listed here.
Class: Environmental Information Processing > Membrane transport

The phosphoenolpyruvate (PEP)-dependent phosphotransferase system (PTS) is a major mechanism used by bacteria for uptake of carbohydrates, particularly hexoses, hexitols, and disaccharides, where the source of energy is from PEP. The PTS consists of two general components, enzyme I (EI) and histidine phosphocarrier protein (HPr), and of membrane-bound sugar specific permeases (enzymes II). Each enzyme II (EII) complex consists of one or two hydrophobic integral membrane domains (domains C and D) and two hydrophilic domains (domains A and B). EII complexes may exist as distinct proteins or as a single multidomain protein. The PTS catalyzes the uptake of carbohydrates and their conversion into their respective phosphoesters during transport. There are four successive phosphoryl transfers in the PTS. Initial autophosphorylation of EI, using PEP as a substrate, is followed by transfer of the phosphoryl group from EI to HPr. EIIA catalyzes the self-phosphoryl transfer from HPr after which the phosphoryl group is transferred to histidine or cysteine residues of EIIB. The sugar is transported through the membrane-bound EIIC and is phosphorylated by the appropriate sugar-specific EIIB.

[Interactions and regulation (reference wiring, genes placed by orthology)]
* Key: -> activation, -| inhibition, => induced expression, =| repressed expression, --- binding, -+- dissociation, ..> indirect effect, -/- lost interaction, ... state change.
* N-Acetyl-D-glucosamine is linked to nagE (relation type not given)
* nagE is linked to N-Acetyl-D-glucosamine 6-phosphate (relation type not given)
* Nitrogen is linked to ptsN (relation type not given)

[Genes]
* nagE (PPGU19_003100): N-acetylglucosamine PTS system EIICBA or EIICB component [K02804; EC 2.7.1.193]
* ptsN (PPGU19_003380): nitrogen PTS system EIIA component [K02806; EC 2.7.1.-]
* ptsI (PPGU19_002770): phosphoenolpyruvate-protein phosphotransferase (PTS system enzyme I) [K08483; EC 2.7.3.9]
